AGORA2 Escherichia coli MS 196 1: Beta-alanine metabolism
Organism: Escherichia coli MS 196 1
8 reactions and 16 genes.

- 4-Aminobutanal + H2O + NAD+ => 4-Aminobutanoate + 2 H+ + NADH in the cytosol. Aminobutyraldehyde Dehydrogenase (EC 1.2.1.-, 1.2.1.19, 1.2.1.3), encoded by (WP_000183980.1 or WP_000153502.1) or HMPREF9551_RS20315 or (HMPREF9551_RS18480 or WP_000799956.1) or HMPREF9551_RS23555.
- 4-Aminobutanal + H2O + NADP+ <=> 4-Aminobutanoate + 2 H+ + NADPH in the cytosol. 4-Aminobutyraldehyde:nad[c]+ oxidoreductase (EC 1.2.1.3), encoded by WP_000183980.1 or WP_000153502.1.
- L-aspartate + H+ => beta-alanine + CO2 in the cytosol. Aspartate 1-Decarboxylase (EC 4.1.1.11, 4.1.1.15), encoded by 749548.3.4303.peg.
- Anserine + H2O <=> 3-Methylhistidine + beta-alanine in the cytosol. beta-Alanyl-N(pai)-methyl-L-histidine hydrolase, encoded by WP_000444561.1.
- beta-Alanopine + H2O + NAD+ <=> beta-alanine + H+ + NADH + Pyruvate in the cytosol. N-(D-1-carboxyethyl)-beta-alanine:NAD+ oxidoreductase(beta-alanine-forming), encoded by HMPREF9551_RS06035 or WP_000624375.1 or HMPREF9551_RS13155.
- H2O + N-Acetyl-beta-alanine <=> Acetate + beta-alanine in the cytosol. N-Acetyl-beta-alanine amidohydrolase, encoded by WP_000271153.1 or WP_001326623.1 or HMPREF9551_RS04195.
- beta-Alanyl-CoA <=> H+ + Ammonium + acryloyl-CoA(4-) in the cytosol. beta-Alanyl-CoA cmmonia-lyase, encoded by WP_001230065.1 or HMPREF9551_RS14380.
- beta-Aminopropion aldehyde + H2O + NAD+ => beta-alanine + 2 H+ + NADH in the cytosol. Beta-Aminopropion Aldehyde:NAD+ Oxidoreductase, encoded by (WP_000153502.1 or WP_000183980.1) or HMPREF9551_RS23555.